Histidine metabolism in Leptospira interrogans serovar Lai str. 56601
Subsystem of 189518.3 (emmamglass/PATHGENN), a genome-scale metabolic model of Leptospira interrogans serovar Lai str. 56601. It holds 11 reactions and 14 genes.
The model file names no subsystems; reactions are grouped by the subsystem or pathway that their identifiers have in BiGG, VMH, KEGG or MetaCyc, so a group may be only a fragment of its pathway.
Gene identifiers with a prefix, such as sld:T261_0279, appear to be sequence matches in KEGG and can belong to other species.

- Imidazole acetaldehyde + H2O + NAD <-> 4-Imidazoleacetate + NADH + 2 H+ in the cytosol. Imidazole acetaldehyde:NAD+ oxidoreductase (EC 1.2.1.3), encoded by sld:T261_0279 or lil:LA_0869.
- PRPP + ATP -> Phosphoribosyl-ATP + PPi + H+ in the cytosol. Phosphoribosyladenosine Triphosphate:Pyrophosphate Phosphoribosyltransferase (EC 2.4.2.17), encoded by lil:LA_1111 or lil:LA_1262.
- H2O + Phosphoribosyl-ATP -> Phosphoribosyl-AMP + PPi + 2 H+ in the cytosol. Phosphoribosyl-Atp Pyrophosphatase (EC 3.6.1.31), encoded by lil:LB_079.
- H2O + Phosphoribosyl-AMP <-> phosphoribosylformiminoaicar-phosphate in the cytosol. 1-(5-phospho-D-ribosyl)-AMP 1,6-hydrolase (EC 3.5.4.19), encoded by lil:LA_0551.
- phosphoribosylformiminoaicar-phosphate <-> phosphoribulosylformimino-AICAR-phosphate in the cytosol. 1-(5-Phosphoribosyl)-5-[(5-Phosphoribosylamino)Methylideneamino]Imidazole-4-Carboxamide Ketol-Isomerase (EC 5.3.1.16), encoded by lil:LA_0126.
- phosphoribulosylformimino-AICAR-phosphate + L-Glutamine -> D-erythro-imidazol-glycerol-phosphate + L-Glutamate + H+ + AICAR in the cytosol. GLUTAMIDOTRANS-RXN (EC 2.4.2.-, 4.1.3.-, 4.3.2.10), encoded by lil:LA_0125 or lil:LA_2506.
- L-Glutamate + imidazole acetol-phosphate <-> L-histidinol-phosphate + 2-Oxoglutarate in the cytosol. 5-Amino-2-oxopentanoate:2-oxoglutarate aminotransferase (EC 2.6.1.9), encoded by lil:LA_1182.
- D-erythro-imidazol-glycerol-phosphate -> imidazole acetol-phosphate + H2O in the cytosol. D-erythro-1-(Imidazol-4-yl)glycerol 3-phosphate hydro-lyase (EC 4.2.1.19), encoded by lil:LA_0124.
- L-Histidinol + NAD <-> NADH + H+ + L-Histidinal in the cytosol. Histidinol dehydrogenase (EC 1.1.1.23), encoded by lil:LA_2515.
- L-Histidinal + H2O + NAD <-> L-Histidine + NADH + 2 H+ in the cytosol. Histidinal dehydrogenase (EC 1.1.1.23), encoded by lil:LA_2515.
- 3-Methylhistamine + H2O + O2 -> Methylimidazoleacetaldehyde + NH3 + H2O2 in the cytosol. N-Methylhistamine:Oxygen Oxidoreductase (Deaminating) (Copper-Containing) (EC 1.4.3.4), encoded by poa:CW731_07575 or cthe:Chro_2389.